A KEGG organism pathway
Organism: Flavobacteriaceae bacterium 3519-10 (Prokaryotes > Bacteria > Bacteroidota > unclassified Flavobacteriaceae)
Derived from the reference map by orthology, which does not show that the pathway is active here.

[Reaction sequence 1]
1) Dimethylallyl diphosphate + Isopentenyl diphosphate => Geranyl diphosphate. Dimethylallyl diphosphate + Isopentenyl diphosphate <=> Diphosphate + Geranyl diphosphate (R01658, EC 2.5.1.1). Catalysed by geranylgeranyl diphosphate synthase, type II: FIC_00736.
2) Geranyl diphosphate + Isopentenyl diphosphate => trans,trans-Farnesyl diphosphate. Geranyl diphosphate + Isopentenyl diphosphate <=> Diphosphate + trans,trans-Farnesyl diphosphate (R02003, EC 2.5.1.10). Catalysed by geranylgeranyl diphosphate synthase, type II: FIC_00736.
3) trans,trans-Farnesyl diphosphate + Isopentenyl diphosphate => Geranylgeranyl diphosphate. trans,trans-Farnesyl diphosphate + Isopentenyl diphosphate <=> Diphosphate + Geranylgeranyl diphosphate (R02061, EC 2.5.1.29). Catalysed by geranylgeranyl diphosphate synthase, type II: FIC_00736.

[Reaction sequence 2 (genes listed for only part of it)]
1) Acetyl-CoA <=> Acetoacetyl-CoA. 2 Acetyl-CoA <=> CoA + Acetoacetyl-CoA (R00238, EC 2.3.1.9). Catalysed by acetyl-CoA C-acetyltransferase: FIC_00965.
2) Acetoacetyl-CoA + Acetyl-CoA => (S)-3-Hydroxy-3-methylglutaryl-CoA. Reaction R01978. No gene is listed for this step.
3) (S)-3-Hydroxy-3-methylglutaryl-CoA => (R)-Mevalonate. Reaction R02082. No gene is listed for this step.
4) (R)-Mevalonate => (R)-5-Phosphomevalonate. ATP + (R)-Mevalonate <=> ADP + (R)-5-Phosphomevalonate (R02245, EC 2.7.1.36). Catalysed by mevalonate kinase: FIC_00967.
5) (R)-5-Phosphomevalonate => (R)-5-Diphosphomevalonate. Reaction R03245. No gene is listed for this step.
6) (R)-5-Diphosphomevalonate => Isopentenyl diphosphate. ATP + (R)-5-Diphosphomevalonate <=> ADP + Orthophosphate + Isopentenyl diphosphate + CO2 (R01121, EC 4.1.1.33). Catalysed by diphosphomevalonate decarboxylase: FIC_01859.
7) Isopentenyl diphosphate <=> Dimethylallyl diphosphate (R01123, EC 5.3.3.2). Catalysed by isopentenyl-diphosphate Delta-isomerase: FIC_00523.

[Further reactions]
- (S)-3-Hydroxy-3-methylglutaryl-CoA <=> (R)-Mevalonate. (R)-Mevalonate + CoA + 2 NAD+ <=> (S)-3-Hydroxy-3-methylglutaryl-CoA + 2 NADH + 2 H+ (R02081, EC 1.1.1.88). Catalysed by hydroxymethylglutaryl-CoA reductase: FIC_02280.
- trans,trans-Farnesyl diphosphate => di-trans,poly-cis-Undecaprenyl diphosphate. trans,trans-Farnesyl diphosphate + 8 Isopentenyl diphosphate <=> di-trans,poly-cis-Undecaprenyl diphosphate + 8 Diphosphate (R06447, EC 2.5.1.31). Catalysed by undecaprenyl diphosphate synthase: FIC_00195.
- trans,trans-Farnesyl diphosphate => all-trans-Octaprenyl diphosphate. trans,trans-Farnesyl diphosphate + 5 Isopentenyl diphosphate <=> all-trans-Octaprenyl diphosphate + 5 Diphosphate (R09248, EC 2.5.1.90). Catalysed by octaprenyl-diphosphate synthase: FIC_01182.

This pathway is Terpenoid backbone biosynthesis - Flavobacteriaceae bacterium 3519-10.
KEGG pathway fba00900
Class: Metabolism > Metabolism of terpenoids and polyketides

[Modules complete in this genome]
- C10-C20 isoprenoid biosynthesis, bacteria (M00364)
